AGORA2 Staphylococcus aureus M1060: Aminosugar metabolism
Organism: Staphylococcus aureus M1060
13 reactions and 16 genes.

1. N-Acetylneuraminate lyase, EC 4.1.3.3
   N-acetylneuraminate -> N-acetyl-D-mannosamine + Pyruvate  (cytosol)
   Genes: I891_RS08975

2. N-Acetyl-D-Mannosamine Kinase, EC 2.7.1.60
   N-acetyl-D-mannosamine + ATP -> N-acetyl-D-mannosamine 6-phosphate(2-) + ADP + proton  (cytosol)
   Genes: I891_RS08980

3. N-acetylmannosamine 6-phosphate epimerase, EC 5.1.3.9
   N-acetyl-D-mannosamine 6-phosphate(2-) <-> N-acetyl-D-glucosamine 6-phosphate(2-)  (cytosol)
   Genes: I891_RS08990

4. N-Acetylglucosamine-6-Phosphate Deacetylase, EC 3.5.1.25
   N-acetyl-D-glucosamine 6-phosphate(2-) + Water -> Acetate + D-Glucosamine 6-phosphate  (cytosol)
   Genes: I891_RS10805

5. Glucosamine-6-Phosphate Deaminase, EC 3.5.99.6
   D-Glucosamine 6-phosphate + Water -> D-Fructose 6-phosphate + Ammonium  (cytosol)
   Genes: I891_RS10160

6. Glutamine-Fructose-6-Phosphate Transaminase, EC 2.6.1.16
   D-Fructose 6-phosphate + L-glutamine -> D-Glucosamine 6-phosphate + L-glutamate  (cytosol)
   Genes: 1303782.3.131.peg

7. UDP-N-acetyl-D-glucosamine 2-epimerase (Hydrolysis), EC 3.2.1.183, 5.1.3.14, 5.1.3.7
   Water + UDP-N-acetyl-alpha-D-glucosamine(2-) <-> N-acetyl-D-mannosamine + proton + UDP  (cytosol)
   Genes: I891_RS04540 or I891_RS08195 or I891_RS08240

8. UDP-N-Acetylglucosamine Diphosphorylase, EC 2.7.7.23
   N-Acetyl-D-glucosamine 1-phosphate + proton + UTP -> Diphosphate + UDP-N-acetyl-alpha-D-glucosamine(2-)  (cytosol)
   Genes: 1303782.3.1143_5_4.peg

9. UDP-N-acetylglucosamine 2-epimerase, EC 5.1.3.14
   UDP-N-acetyl-alpha-D-glucosamine(2-) <-> UDP-N-acetyl-D-mannosamine  (cytosol)
   Genes: I891_RS04540 or I891_RS08240 or I891_RS08195

10. beta-1,4-N-acetylmannosaminyltransferase, EC 2.4.1.187
   UDP-N-acetyl-D-mannosamine + Undecaprenyl diphospho N-acetyl-glucosamine <-> N-Acetyl-beta-D-mannosaminyl-1,4-N-acetyl-D- glucosaminyldiphosphoundecaprenol + proton + UDP  (cytosol)
   Genes: I891_RS10485

11. UDP-N-acetyl-D-mannosamine oxidoreductase, EC 1.1.1.336
   Water + 2 Nicotinamide adenine dinucleotide + UDP-N-acetyl-D-mannosamine -> 3 proton + 2 Nicotinamide adenine dinucleotide - reduced + UDP-N-acetyl-D-mannosaminouronate  (cytosol)
   Genes: I891_RS08235

12. UDP-N-Acetylglucosamine 4-Epimerase, EC 5.1.3.7
   UDP-N-acetyl-alpha-D-glucosamine(2-) <-> UDP-N-acetyl-D-galactosamine(2-)  (cytosol)
   Genes: I891_RS08230 or I891_RS08055

13. UDP-N-acetylglucosamine 1-carboxyvinyltransferase (EC 2.5.1.7)
   Phosphoenolpyruvate + UDP-N-acetyl-alpha-D-glucosamine(2-) <-> hydrogenphosphate + UDP-N-acetyl-3-O-(1-carboxyvinyl)-D-glucosamine  (cytosol)
   Genes: I891_RS04485 or I891_RS04605